Organism: Bos taurus
Category: Metabolite Pathway / Metabolic
Propagated by homology from SMP0023314

Description:
A triglyceride (TG, triacylglycerol, TAG, or triacylglyceride) is an ester derived from glycerol and three fatty acids. Triglycerides are the main constituents of body fat in humans and other animals, as well as vegetable fat. They are also present in the blood to enable the bidirectional transference of adipose fat and blood glucose from the liver, and are a major component of human skin oils. (Wikipedia) De novo biosynthesis of triglycerides is also known as the phosphatidic acid pathway, and it is mainly associated with the liver and adipose tissue. All membrane-localized enzymes are coloured dark green in the image. First, dihydroxyacetone phosphate (or glycerone phosphate) from glycolysis is used by the cytosolic enzyme glycerol-3-phosphate dehydrogenase [NAD(+)] to synthesize sn-glycerol 3-phosphate. Second, the mitochondrial outer membrane enzyme glycerol-3-phosphate acyltransferase esterifies an acyl-group to the sn-1 position of sn-glycerol 3-phosphate to form 1-acyl-sn-glycerol 3-phosphate (lysophosphatidic acid or LPA). The next three steps are localized to the endoplasmic reticulum membrane. The enzyme 1-acyl-sn-glycerol-3-phosphate acyltransferase converts LPA into phosphatidic acid (1,2-diacyl-sn-glycerol 3-phosphate) by esterifying an acyl-group to the sn-2 position of the glycerol backbone. Next, magnesium-dependent phosphatidate phosphatase catalyzes the conversion of phosphatidic acid into diacylglycerol. Last, the enzyme diacylglycerol O-acyltransferase synthesizes triacylglycerol from diacylglycerol and a fatty acyl-CoA.

Reactions among these elements:
1. Dihydroxyacetone phosphate + NADH => Glycerol 3-phosphate + NAD; catalyst: Glycerol-3-phosphate dehydrogenase [NAD(+)], cytoplasmic (GPD1)
2. Meadoyl-CoA + Glycerol 3-phosphate => Coenzyme A + LysoPA(20:3(5Z,8Z,11Z)/0:0); catalyst: Glycerol-3-phosphate acyltransferase (GNPAT)
3. LysoPA(20:3(5Z,8Z,11Z)/0:0) + α-Linolenoyl-CoA => Coenzyme A + PA(20:3(5Z,8Z,11Z)/18:3(9Z,12Z,15Z)); catalyst: 1-Acyl-sn-glycerol-3-phosphate acyltransferase
4. PA(20:3(5Z,8Z,11Z)/18:3(9Z,12Z,15Z)) + Water => DG(20:3(5Z,8Z,11Z)/18:3(9Z,12Z,15Z)/0:0) + Phosphate; catalyst: Phosphatidate phosphatase
5. DG(20:3(5Z,8Z,11Z)/18:3(9Z,12Z,15Z)/0:0) + Arachidonyl-CoA => TG(20:3(5Z,8Z,11Z)/18:3(9Z,12Z,15Z)/20:4(5Z,8Z,11Z,14Z)) + Coenzyme A; catalyst: Diacylglycerol O-acyltransferase

Proteins:
Glycerol-3-phosphate dehydrogenase [NAD(+)], cytoplasmic (GPD1, Q5EA88)

Metabolites:
Arachidonyl-CoA; Coenzyme A; DG(20:3(5Z,8Z,11Z)/18:3(9Z,12Z,15Z)/0:0); Dihydroxyacetone phosphate; Glycerol 3-phosphate; Hydrogen Ion; LysoPA(20:3(5Z,8Z,11Z)/0:0); Meadoyl-CoA; NAD; NADH; PA(20:3(5Z,8Z,11Z)/18:3(9Z,12Z,15Z)); Phosphate; TG(20:3(5Z,8Z,11Z)/18:3(9Z,12Z,15Z)/20:4(5Z,8Z,11Z,14Z)); Water; α-Linolenoyl-CoA

References:
PMID 16305752, PMID 16276094, PMID 11860120, PMID 19393038, PMID 11827942, PMID 12077321

Pathway: De Novo Triacylglycerol Biosynthesis TG(20:3(5Z,8Z,11Z)/18:3(9Z,12Z,15Z)/20:4(5Z,8Z,11Z,14Z)) (SMP0155867)